Selenoamino acid metabolism in an organism or community that the file does not name
Subsystem of SRR9205695.asm1 (Gibbons-Lab/2021_microbiome_course_data), a genome-scale metabolic model of an organism or community that the file does not name. It holds 4 reactions and 3 genes.
The model file names no subsystems; reactions are grouped by the subsystem or pathway that their identifiers have in BiGG, VMH, KEGG or MetaCyc, so a group may be only a fragment of its pathway.

1. Se-Adenosylselenohomocysteine hydrolase (SEAHCYSHYD), EC 3.3.1.1
   H2O + Se-Adenosylselenohomocysteine -> Adenosine + Selenohomocysteine  (cytosol)
   Genes: k141_61_76

2. Se-Adenosylselenohomocysteine hydrolase (SEAHCYSHYD_1), EC 3.3.1.1
   H2O + Se-Adenosylselenohomocysteine <-> Adenosine + Selenohomocysteine  (cytosol)
   Genes: k141_61_76

3. O3-Acetyl-L-serine acetate-lyase (adding hydrogen sulfide), cytosol (ACSERL), EC 2.5.1.47
   O-Acetyl-L-serine + Selenide -> Acetate + Selenocysteine  (cytosol)
   Genes: k141_4_123

4. Selenocysteine lyase (nadph) (SELCYSLY3)
   NADPH + Selenocysteine -> L-Alanine + NADP+ + Selenide  (cytosol)
   Genes: k141_45_8

Genes: k141_4_123, k141_61_76, k141_45_8